Nucleotide Salvage Pathway in an organism or community that the file does not name
Subsystem of iBmic (maureencarey/paradigm), a genome-scale metabolic model of an organism or community that the file does not name. It holds 71 reactions and 7 genes.
The model file names no subsystems; reactions are grouped by the subsystem or pathway that their identifiers have in BiGG, VMH, KEGG or MetaCyc, so a group may be only a fragment of its pathway.

reaction | equation | compartment | EC | gene rule | PMID
NDPK3: Nucleoside-diphosphate kinase (ATP:CDP) | ATP + CDP -> ADP + CTP | cytoplasm | 2.7.4.6 | - | -
RNTR3: Ribonucleoside triphosphate reductase  CTP | CTP + Reduced thioredoxin -> DCTP + H2O + Oxidized thioredoxin | cytoplasm | 1.17.4.2 | - | -
NTD7: 5'-nucleotidase (AMP) | AMP + H2O -> Adenosine + Phosphate | cytoplasm | 3.1.3.5 | - | -
ADNK1: Adenosine kinase | Adenosine + ATP -> ADP + AMP + H+ | cytoplasm | 2.7.1.74, 2.7.1.20 | - | -
PUNP1: Purine-nucleoside phosphorylase (Adenosine) | Adenosine + Phosphate -> Adenine + Alpha-D-Ribose 1-phosphate | cytoplasm | 2.4.2.1 | - | -
RNDR1b: Ribonucleoside-diphosphate reductase (ADP) (glutaredoxin) | ADP + Glutaredoxin (reduced) -> DADP + Glutaredoxin (oxidized) + H2O | cytoplasm | - | - | -
NDPK8: Nucleoside-diphosphate kinase (ATP:dADP) | ATP + DADP -> ADP + DATP | cytoplasm | 2.7.4.6 | - | -
RNDR2b: Ribonucleoside-diphosphate reductase (GDP) (glutaredoxin) | GDP + Glutaredoxin (reduced) -> DGDP + Glutaredoxin (oxidized) + H2O | cytoplasm | - | - | -
NDPK5: Nucleoside-diphosphate kinase (ATP:dGDP) | ATP + DGDP -> ADP + DGTP | cytoplasm | 2.7.4.6 | - | -
NTPP1: Nucleoside triphosphate pyrophosphorylase (dgtp) | DGTP + H2O -> DGMP + H+ + Diphosphate | cytoplasm | 3.6.1.-, 3.6.1.19, 3.6.1.9 | - | -
NTD8: 5'-nucleotidase (dGMP) | DGMP + H2O -> Deoxyguanosine + Phosphate | cytoplasm | 3.1.3.5, 3.1.3.89 | - | -
PUNP4: Purine-nucleoside phosphorylase (Deoxyguanosine) | Deoxyguanosine + Phosphate -> 2-Deoxy-D-ribose 1-phosphate + Guanine | cytoplasm | 2.4.2.4, 2.4.2.1 | - | -
DGK1: Deoxyguanylate kinase (dGMP:ATP) | ATP + DGMP -> ADP + DGDP | cytoplasm | 2.7.4.13, 2.7.4.8, 2.7.4.12 | - | -
RNDR3: Ribonucleoside-diphosphate reductase (CDP) | CDP + Reduced thioredoxin -> DCDP + H2O + Oxidized thioredoxin | cytoplasm | 1.17.4.1 | - | -
NDPK7: Nucleoside-diphosphate kinase (ATP:dCDP) | ATP + DCDP -> ADP + DCTP | cytoplasm | 2.7.4.6 | - | -
RNDR3b: Ribonucleoside-diphosphate reductase (CDP) (glutaredoxin) | CDP + Glutaredoxin (reduced) -> DCDP + Glutaredoxin (oxidized) + H2O | cytoplasm | - | - | -
RNDR4b: Ribonucleoside-diphosphate reductase (UDP) (glutaredoxin) | Glutaredoxin (reduced) + UDP -> DUDP + Glutaredoxin (oxidized) + H2O | cytoplasm | - | - | -
NDPK6: Nucleoside-diphosphate kinase (ATP:dUDP) | ATP + DUDP -> ADP + DUTP | cytoplasm | 2.7.4.6 | - | -
DUTPDP: DUTP diphosphatase | DUTP + H2O -> DUMP + H+ + Diphosphate | cytoplasm | 3.6.1.-, 3.6.1.9, 3.6.1.23 | - | -
NTD1: 5'-nucleotidase (dUMP) | DUMP + H2O -> Deoxyuridine + Phosphate | cytoplasm | 3.1.3.5, 3.1.3.89 | - | -
DURIPP: Deoxyuridine phosphorylase | Deoxyuridine + Phosphate -> 2-Deoxy-D-ribose 1-phosphate + Uracil | cytoplasm | 2.4.2.3, 2.4.2.1, 2.4.2.2, 2.4.2.4 | - | -
URIDK2r: Uridylate kinase (dUMP) | ATP + DUMP -> ADP + DUDP | cytoplasm | 2.7.4.13, 2.7.4.9, 2.7.4.4 | - | -
TMDS: Thymidylate synthase | DUMP + 5,10-Methylenetetrahydrofolate -> 7,8-Dihydrofolate + DTMP | cytoplasm | 2.1.1.45 | - | -
NTD5: 5'-nucleotidase (dTMP) | DTMP + H2O -> Phosphate + Thymidine | cytoplasm | 3.1.3.89, 3.1.3.5, 3.1.3.35 | - | -
TMDK1: Thymidine kinase (ATP:thymidine) | ATP + Thymidine -> ADP + DTMP + H+ | cytoplasm | 2.7.1.145, 2.7.1.21 | - | -
DTMPK: DTMP kinase | ATP + DTMP -> ADP + DTDP | cytoplasm | 2.7.4.13, 2.7.4.9, 2.7.4.12 | - | -
NDPK4: Nucleoside-diphosphate kinase (ATP:dTDP) | ATP + DTDP -> ADP + DTTP | cytoplasm | 2.7.4.6 | - | -
NTPP7: Nucleoside triphosphate pyrophosphorylase (dttp) | DTTP + H2O -> DTMP + H+ + Diphosphate | cytoplasm | 3.6.1.19, 3.6.1.9 | BmR1_04g05230 or BmR1_04g05955 or BmR1_04g05960 | -
RNTR1: Ribonucleoside triphosphate reductase  ATP | ATP + Reduced thioredoxin -> DATP + H2O + Oxidized thioredoxin | cytoplasm | 1.17.4.2 | - | -
RNTR2: Ribonucleoside triphosphate reductase  GTP | GTP + Reduced thioredoxin -> DGTP + H2O + Oxidized thioredoxin | cytoplasm | 1.17.4.2 | - | -
PYK4: Pyruvate kinase(4) | CDP + H+ + Phosphoenolpyruvate -> CTP + Pyruvate | cytoplasm | 2.7.1.40 | - | -
DADK: Deoxyadenylate kinase | ATP + DAMP -> ADP + DADP | cytoplasm | 2.7.4.13, 2.7.4.11, 2.7.4.3 | - | -
GUACYC: Guanylate cyclase | GTP -> 3',5'-Cyclic GMP + Diphosphate | cytoplasm | 4.6.1.1, 4.6.1.2 | - | -
PDE4: 3',5'-cyclic-nucleotide phosphodiesterase | 3',5'-Cyclic GMP + H2O -> GMP + H+ | cytoplasm | 3.1.4.17, 3.1.4.35 | - | -
GK1: Guanylate kinase (GMP:ATP) | ATP + GMP -> ADP + GDP | cytoplasm | 2.7.4.8 | - | -
NTPP10: Nucleoside triphosphate pyrophosphorylase (ditp) | DITP(4-) + H2O -> DIMP + H+ + Diphosphate | cytoplasm | 3.6.1.-, 3.6.1.66 | BmR1_04g05297 | -
NTPP11: Nucleoside triphosphate pyrophosphorylase (xtp) | H2O + XTP -> H+ + Diphosphate + Xanthosine 5'-phosphate | cytoplasm | 3.6.1.-, 3.6.1.66 | - | -
NTD10: 5'-nucleotidase (XMP) | H2O + Xanthosine 5'-phosphate -> Phosphate + Xanthosine | cytoplasm | 3.1.3.5 | - | -
PUNP7: Purine-nucleoside phosphorylase (Xanthosine) | Phosphate + Xanthosine -> Alpha-D-Ribose 1-phosphate + Xanthine | cytoplasm | 2.4.2.1, 2.4.2.- | - | -
ADK3: Adentylate kinase (GTP) | AMP + GTP -> ADP + GDP | cytoplasm | 2.7.4.10, 2.7.4.4 | - | -
ADNCYC: Adenylate cyclase | ATP -> CAMP + Diphosphate | cytoplasm | 4.6.1.1 | - | -
PDE1: 3',5'-cyclic-nucleotide phosphodiesterase | CAMP + H2O -> AMP + H+ | cytoplasm | 3.1.4.17, 3.1.4.53 | - | -
AMPN: AMP nucleosidase | AMP + H2O -> Adenine + Alpha-D-Ribose 5-phosphate | cytoplasm | 3.2.2.4 | - | -
AP4AS: Ap4A synthetase | 2 ATP + H+ -> P1,P4-Bis(5'-adenosyl) tetraphosphate + Diphosphate | cytoplasm | 2.7.7 | - | -
CSND: Cytosine deaminase | Cytosine + H2O + H+ -> Ammonium + Uracil | cytoplasm | 3.5.4.1 | - | -
NDPK1: Nucleoside-diphosphate kinase (ATP:GDP) | ATP + GDP -> ADP + GTP | cytoplasm | 2.7.4.6 | - | -
NDPK2: Nucleoside-diphosphate kinase (ATP:UDP) | ATP + UDP -> ADP + UTP | cytoplasm | 2.7.4.6 | - | -
RNTR4: Ribonucleoside triphosphate reductase  UTP | Reduced thioredoxin + UTP -> DUTP + H2O + Oxidized thioredoxin | cytoplasm | 1.17.4.2 | - | -
NTPP8: Nucleoside triphosphate pyrophosphorylase (utp) | H2O + UTP -> H+ + Diphosphate + UMP | cytoplasm | 3.6.1.8, 3.6.1.9 | - | -
NTD2: 5'-nucleotidase (UMP) | H2O + UMP -> Phosphate + Uridine | cytoplasm | 3.1.3.5 | - | -
UMPK: UMP kinase | ATP + UMP -> ADP + UDP | cytoplasm | 2.7.4.4, 2.7.4.22, 2.7.4.14 | BMR1_01G02000 or BmR1_04g07685 | -
NNATr: Nicotinate-nucleotide adenylyltransferase | ATP + H+ + Nicotinate D-ribonucleotide -> Deamino-NAD+ + Diphosphate | cytoplasm | 2.7.7.1, 2.7.7.18 | - | -
NTD4: 5'-nucleotidase (CMP) | CMP + H2O -> Cytidine + Phosphate | cytoplasm | 3.1.3.5, 3.1.3.91 | - | -
NTD6: 5'-nucleotidase (dAMP) | DAMP + H2O -> Deoxyadenosine + Phosphate | cytoplasm | 3.1.3.5, 3.1.3.89 | - | -
PUNP2: Purine-nucleoside phosphorylase (Deoxyadenosine) | Deoxyadenosine + Phosphate -> 2-Deoxy-D-ribose 1-phosphate + Adenine | cytoplasm | 2.4.2.1 | - | -
DADA: Deoxyadenosine deaminase | Deoxyadenosine + H2O + H+ -> Deoxyinosine + Ammonium | cytoplasm | 3.5.4.4 | BMR1_03g00520 | -
PUNP6: Purine-nucleoside phosphorylase (Deoxyinosine) | Deoxyinosine + Phosphate -> 2-Deoxy-D-ribose 1-phosphate + Hypoxanthine | cytoplasm | 2.4.2.4, 2.4.2.1 | - | -
PUNP3: Purine-nucleoside phosphorylase (Guanosine) | Guanosine + Phosphate -> Guanine + Alpha-D-Ribose 1-phosphate | cytoplasm | 2.4.2.1, 2.4.2.15 | - | -
RNDR2: Ribonucleoside-diphosphate reductase (GDP) | GDP + Reduced thioredoxin -> DGDP + H2O + Oxidized thioredoxin | cytoplasm | 1.17.4.1 | - | -
ADK1: Adenylate kinase | AMP + ATP -> 2 ADP | cytoplasm | 2.7.4.3 | - | -
ADK4: Adentylate kinase (ITP) | AMP + ITP -> ADP + IDP | cytoplasm | - | - | -
NTD3: 5'-nucleotidase (dCMP) | DCMP + H2O -> Deoxycytidine + Phosphate | cytoplasm | 3.1.3.5, 3.1.3.89 | - | -
NTPP2: Nucleoside triphosphate pyrophosphorylase (gtp) | GTP + H2O -> GMP + H+ + Diphosphate | cytoplasm | 3.6.1.-, 3.6.1.9, 3.6.1.8 | - | -
NTPP9: Nucleoside triphosphate pyrophosphorylase (itp) | H2O + ITP -> H+ + IMP + Diphosphate | cytoplasm | 3.6.1.-, 3.6.1.9, 3.6.1.8 | - | -
NTD11: 5'-nucleotidase (IMP) | H2O + IMP -> Inosine + Phosphate | cytoplasm | 3.1.3.5, 3.1.3.99 | - | -
PUNP5: Purine-nucleoside phosphorylase (Inosine) | Inosine + Phosphate -> Hypoxanthine + Alpha-D-Ribose 1-phosphate | cytoplasm | 2.4.2.1, 2.4.2.15 | - | -
RNDR1: Ribonucleoside-diphosphate reductase (ADP) | ADP + Reduced thioredoxin -> DADP + H2O + Oxidized thioredoxin | cytoplasm | 1.17.4.1 | - | -
RNDR4: Ribonucleoside-diphosphate reductase (UDP) | Reduced thioredoxin + UDP -> DUDP + H2O + Oxidized thioredoxin | cytoplasm | 1.17.4.1 | - | -
PYK2: Pyruvate kinase(2) | H+ + Phosphoenolpyruvate + UDP -> Pyruvate + UTP | cytoplasm | 2.7.1.40 | - | -
PYK3: Pyruvate kinase(3) | GDP + H+ + Phosphoenolpyruvate -> GTP + Pyruvate | cytoplasm | 2.7.1.40 | - | -
NDP3: Nucleoside diphosphatase  GDP | GDP + H2O -> GMP + H+ + Phosphate | cytoplasm | 3.6.1.6, 3.6.1.5, 3.6.1.42 | - | -